A KEGG organism pathway
Organism: Vibrio breoganii (Prokaryotes > Bacteria > other Gammaproteobacteria > Vibrio) (part 8 of 8)
Derived from the reference map by orthology, which does not show that the pathway is active here.

[Further reactions]
- CDP-diacylglycerol <=> Phosphatidylglycerophosphate. CDP-diacylglycerol + sn-Glycerol 3-phosphate <=> CMP + Phosphatidylglycerophosphate (R01801, EC 2.7.8.5). Catalysed by CDP-diacylglycerol---glycerol-3-phosphate 3-phosphatidyltransferase: A6E01_05795.
- Phosphatidylglycerophosphate <=> Phosphatidylglycerol. Phosphatidylglycerophosphate + H2O <=> Phosphatidylglycerol + Orthophosphate (R02029, EC 3.1.3.27). Catalysed by phosphatidylglycerophosphatase B: A6E01_16335.
- Cardiolipin <=> Phosphatidylglycerol. 2 Phosphatidylglycerol <=> Cardiolipin + Glycerol (R07390, EC 2.7.8.-). Catalysed by cardiolipin synthase A/B: A6E01_05545.
- Cardiolipin <=> Phosphatidylglycerol. Phosphatidylglycerol + Phosphatidylethanolamine <=> Cardiolipin + Ethanolamine (R11062, EC 2.7.8.-). Catalysed by cardiolipin synthase C: A6E01_14975, A6E01_15305.
- D-Glucose 6-phosphate <=> D-Fructose 6-phosphate (R00771, EC 5.3.1.9). Catalysed by glucose-6-phosphate isomerase: A6E01_11790.
- Lactosylceramide <=> Glucosylceramide. Lactosylceramide + H2O <=> Glucosylceramide + D-Galactose (R03355, EC 3.2.1.23). Catalysed by beta-galactosidase: lacZ.
- Lactosylceramide sulfate <=> Gangliotriaosylceramide-II3 sulfate. Gangliotriaosylceramide-II3 sulfate + H2O <=> Lactosylceramide sulfate + N-Acetyl-D-galactosamine (R12963, EC 3.2.1.52). Catalysed by hexosaminidase: A6E01_03615, A6E01_10475.
- Glutathione <=> Cys-Gly. Glutathione + H2O <=> Cys-Gly + L-Glutamate (R00494, EC 3.4.19.13). Catalysed by gamma-glutamyltranspeptidase / glutathione hydrolase: A6E01_12850, A6E01_14875.
- Cys-Gly <=> Glycine + L-Cysteine. Cys-Gly + H2O <=> L-Cysteine + Glycine (R00899, EC 3.4.11.1, 3.4.11.23, 3.4.13.-). Catalysed by leucyl aminopeptidase: A6E01_11320; dipeptidase D: A6E01_09935; PepB aminopeptidase: A6E01_10295.
- Glutathione <=> (5-L-Glutamyl)-L-amino acid. Glutathione + L-Amino acid <=> Cys-Gly + (5-L-Glutamyl)-L-amino acid (R01262, EC 2.3.2.2). Catalysed by gamma-glutamyltranspeptidase / glutathione hydrolase: A6E01_12850, A6E01_14875.
- Glutathione <=> R-S-Glutathione. RX + Glutathione <=> Halide + R-S-Glutathione (R03522, EC 2.5.1.18). Catalysed by glutathione S-transferase: A6E01_04580, A6E01_06395, A6E01_08710.
- R-S-Glutathione <=> R-S-Cysteinylglycine. R-S-Glutathione + H2O <=> R-S-Cysteinylglycine + L-Glutamate (R03916, EC 2.3.2.2). Catalysed by gamma-glutamyltranspeptidase / glutathione hydrolase: A6E01_12850, A6E01_14875.
- R-S-Cysteinylglycine <=> S-Substituted L-cysteine. R-S-Cysteinylglycine + H2O <=> S-Substituted L-cysteine + Glycine (R04951, EC 3.4.11.1, 3.4.11.23, 3.4.13.-). Catalysed by leucyl aminopeptidase: A6E01_11320; dipeptidase D: A6E01_09935; PepB aminopeptidase: A6E01_10295.
- Glutathione disulfide <=> Glutathione. 2 Glutathione + NADP+ <=> Glutathione disulfide + NADPH + H+ (R00115, EC 1.8.1.7). Catalysed by glutathione reductase (NADPH): A6E01_00460.
- Glutathione disulfide <=> Glutathione. 2 Glutathione + ROOH <=> Glutathione disulfide + H2O + ROH (R12578, EC 1.11.1.27). Catalysed by glutathione-dependent peroxiredoxin: A6E01_01055; glutaredoxin/glutathione-dependent peroxiredoxin: A6E01_05975.
- 4-Hydroxy-2-oxoglutarate <=> Glyoxylate. 4-Hydroxy-2-oxoglutarate <=> Pyruvate + Glyoxylate (R00470, EC 4.1.3.42). Catalysed by 2-dehydro-3-deoxyphosphogluconate aldolase / (4S)-4-hydroxy-2-oxoglutarate aldolase: A6E01_01780, A6E01_15005.
- L-Asparagine <=> L-Aspartate. L-Asparagine + H2O <=> L-Aspartate + Ammonia (R00485, EC 3.5.1.1). Catalysed by L-asparaginase: A6E01_08365, A6E01_18480; L-asparaginase / beta-aspartyl-peptidase: A6E01_01200.
- Nitrile <=> Ammonia. Nitrile + 2 H2O <=> Carboxylate + Ammonia (R00540, EC 3.5.5.1). Catalysed by nitrilase: A6E01_05890, A6E01_14295.
- L-Asparagine <=> L-Aspartate. ATP + L-Aspartate + L-Glutamine + H2O <=> AMP + Diphosphate + L-Asparagine + L-Glutamate (R00578, EC 6.3.5.4). Catalysed by asparagine synthase (glutamine-hydrolysing): asnB (A6E01_09355).
- ITP <=> IDP. ITP + H2O <=> IDP + Orthophosphate (R00719, EC 3.6.1.73). Catalysed by inosine/xanthosine triphosphatase: A6E01_02430.
- ITP <=> IMP. ITP + H2O <=> IMP + Diphosphate (R00720, EC 3.6.1.66). Catalysed by XTP/dITP diphosphohydrolase: A6E01_11100; nucleoside triphosphate diphosphatase: A6E01_10860.
- ITP <=> IDP. ATP + IDP <=> ADP + ITP (R00722, EC 2.7.4.6). Catalysed by nucleoside-diphosphate kinase: A6E01_10290, A6E01_19570.
- Ethanol <=> Acetaldehyde. Ethanol + NAD+ <=> Acetaldehyde + NADH + H+ (R00754, EC 1.1.1.1). Catalysed by S-(hydroxymethyl)glutathione dehydrogenase / alcohol dehydrogenase: A6E01_09965; acetaldehyde dehydrogenase / alcohol dehydrogenase: A6E01_04065.
- D-Ribose <=> D-Ribose 5-phosphate. ATP + D-Ribose <=> ADP + D-Ribose 5-phosphate (R01051, EC 2.7.1.15). Catalysed by ribokinase: A6E01_18620.
- ADP-ribose <=> D-Ribose 5-phosphate. ADP-ribose + H2O <=> AMP + D-Ribose 5-phosphate (R01054, EC 3.6.1.13, 3.6.1.-). Catalysed by ADP-ribose diphosphatase: nudF (A6E01_01935), A6E01_16290, A6E01_19660; ADP compounds hydrolase: A6E01_00765.
- Butanal <=> Butanoyl-CoA. Butanal + CoA + NAD+ <=> Butanoyl-CoA + NADH + H+ (R01172, EC 1.2.1.10). Catalysed by acetaldehyde dehydrogenase / alcohol dehydrogenase: A6E01_04065.
- O-Acetyl-L-homoserine <=> L-Homocysteine. O-Acetyl-L-homoserine + Hydrogen sulfide <=> L-Homocysteine + Acetate (R01287, EC 2.5.1.49). Catalysed by O-acetylhomoserine (thiol)-lyase: A6E01_01400.
- 5-Methylcytosine <=> Thymine. 5-Methylcytosine + H2O <=> Thymine + Ammonia (R01411, EC 3.5.4.1). Catalysed by cytosine/creatinine deaminase: A6E01_13760.
- 1,4-beta-D-Xylan <=> D-Xylose. D-Xylose + 1,4-beta-D-Xylan <=> 1,4-beta-D-Xylan + H2O (R01433, EC 3.2.1.37). Catalysed by xylan 1,4-beta-xylosidase: A6E01_09550, A6E01_11240.
- D-Xylose <=> D-Xylulose (R01432, EC 5.3.1.5). Catalysed by xylose isomerase: A6E01_11235, A6E01_11280.
- Cob(I)alamin <=> Cobamide coenzyme. ATP + Cob(I)alamin <=> Triphosphate + Cobamide coenzyme (R01492, EC 2.5.1.17). Catalysed by cob(I)alamin adenosyltransferase: A6E01_06820; cob(I)alamin adenosyltransferase: A6E01_08740.
- Deoxycytidine <=> dCMP. dCMP + H2O <=> Deoxycytidine + Orthophosphate (R01664, EC 3.1.3.5, 3.1.3.89). Catalysed by 5'-nucleotidase: A6E01_16520, A6E01_20830; 5'/3'-nucleotidase: A6E01_10825; 5'-deoxynucleotidase: A6E01_03715; 5'-nucleotidase / UDP-sugar diphosphatase: ushA.
- Pyridoxal <=> Pyridoxamine. Pyridoxamine + H2O + Oxygen <=> Pyridoxal + Ammonia + Hydrogen peroxide (R01710, EC 1.4.3.5). Catalysed by pyridoxamine 5'-phosphate oxidase: A6E01_13105.
- Pyridoxal <=> Pyridoxine. Pyridoxine + Oxygen <=> Pyridoxal + Hydrogen peroxide (R01711, EC 1.4.3.5). Catalysed by pyridoxamine 5'-phosphate oxidase: A6E01_13105.
- (R)-S-Lactoylglutathione <=> (R)-Lactate. (R)-S-Lactoylglutathione + H2O <=> Glutathione + (R)-Lactate (R01736, EC 3.1.2.6). Catalysed by hydroxyacylglutathione hydrolase: A6E01_07070, A6E01_09615.
- O-Acetyl-L-homoserine <=> L-Homoserine. Acetyl-CoA + L-Homoserine <=> CoA + O-Acetyl-L-homoserine (R01776, EC 2.3.1.31). Catalysed by homoserine O-succinyltransferase/O-acetyltransferase: A6E01_11660.
- O-Acetyl-L-homoserine <=> L-Homocysteine. O-Acetyl-L-homoserine + Thiosulfate + Thioredoxin + H+ <=> L-Homocysteine + Sulfite + Thioredoxin disulfide + Acetate (R02026). Catalysed by cystathionine gamma-synthase: A6E01_00995; O-acetylhomoserine (thiol)-lyase: A6E01_01400.
- D-Mannitol 1-phosphate <=> D-Fructose 6-phosphate. D-Mannitol 1-phosphate + NAD+ <=> D-Fructose 6-phosphate + NADH + H+ (R00758, EC 1.1.1.17). Catalysed by mannitol-1-phosphate 5-dehydrogenase: A6E01_11205.
- Nicotinamide-beta-riboside <=> Nicotinamide. Nicotinamide-beta-riboside + Orthophosphate <=> Nicotinamide + alpha-D-Ribose 1-phosphate (R02294, EC 2.4.2.1). Catalysed by purine-nucleoside phosphorylase: A6E01_02820.
- Nicotinamide-beta-riboside <=> Nicotinamide D-ribonucleotide. Nicotinamide D-ribonucleotide + H2O <=> Nicotinamide-beta-riboside + Orthophosphate (R02323, EC 3.1.3.5). Catalysed by 5'-nucleotidase: A6E01_16520, A6E01_20830; 5'/3'-nucleotidase: A6E01_10825; 5'-nucleotidase / UDP-sugar diphosphatase: ushA.
- Nicotinamide D-ribonucleotide <=> NAD+. NAD+ + H2O <=> AMP + Nicotinamide D-ribonucleotide (R00103, EC 3.6.1.22, 3.6.1.9). Catalysed by NAD+ diphosphatase: A6E01_12395; nucleoside triphosphate diphosphatase: A6E01_10860.
- Nicotinamide D-ribonucleotide <=> NAD+. ATP + Nicotinamide D-ribonucleotide <=> Diphosphate + NAD+ (R00137, EC 2.7.7.18). Catalysed by nicotinate-nucleotide adenylyltransferase: A6E01_16745.
- Nicotinamide D-ribonucleotide <=> Nicotinate D-ribonucleotide. Nicotinamide D-ribonucleotide + H2O <=> Nicotinate D-ribonucleotide + Ammonia (R02322, EC 3.5.1.42). Catalysed by nicotinamide-nucleotide amidase: A6E01_10800.
- Deoxycytidine <=> Deoxyuridine. Deoxycytidine + H2O <=> Deoxyuridine + Ammonia (R02485, EC 3.5.4.5). Catalysed by cytidine deaminase: A6E01_06195.
- Deoxyuridine <=> dUMP. ATP + Deoxyuridine <=> ADP + dUMP (R02099, EC 2.7.1.21). Catalysed by thymidine kinase: A6E01_05335.
- Deoxyuridine <=> dUMP. dUMP + H2O <=> Deoxyuridine + Orthophosphate (R02102, EC 3.1.3.5, 3.1.3.89). Catalysed by 5'-nucleotidase: A6E01_16520, A6E01_20830; 5'/3'-nucleotidase: A6E01_10825; 5'-deoxynucleotidase: A6E01_03715; 5'-nucleotidase / UDP-sugar diphosphatase: ushA.
- Deoxyuridine <=> Uracil. Deoxyuridine + Orthophosphate <=> Uracil + 2-Deoxy-D-ribose 1-phosphate (R02484, EC 2.4.2.3, 2.4.2.4, 2.4.2.1). Catalysed by uridine phosphorylase: A6E01_04950; thymidine phosphorylase: A6E01_02810; purine-nucleoside phosphorylase: A6E01_02820.
- (R)-S-Lactoylglutathione <=> Methylglyoxal. (R)-S-Lactoylglutathione <=> Glutathione + Methylglyoxal (R02530, EC 4.4.1.5). Catalysed by lactoylglutathione lyase: A6E01_04115, A6E01_07780.
- Mannitol <=> D-Mannitol 1-phosphate. Protein N(pi)-phospho-L-histidine + Mannitol <=> Protein histidine + D-Mannitol 1-phosphate (R02704, EC 2.7.1.197). Catalysed by mannitol PTS system EIICBA or EIICB component: A6E01_11200.
- beta-D-Fructose 6-phosphate <=> alpha-D-Glucose 6-phosphate. alpha-D-Glucose 6-phosphate <=> beta-D-Fructose 6-phosphate (R02740, EC 5.3.1.9). Catalysed by glucose-6-phosphate isomerase: A6E01_11790.
- 2-Deoxy-D-ribose 1-phosphate <=> 2-Deoxy-D-ribose 5-phosphate (R02749, EC 5.4.2.7). Catalysed by phosphopentomutase: A6E01_02815.
- 2-Deoxy-D-ribose 5-phosphate <=> D-Glyceraldehyde 3-phosphate. 2-Deoxy-D-ribose 5-phosphate <=> D-Glyceraldehyde 3-phosphate + Acetaldehyde (R01066, EC 4.1.2.4). Catalysed by deoxyribose-phosphate aldolase: A6E01_02805.
- 2-Deoxy-D-ribose 5-phosphate <=> Deoxyribose. 2-Deoxy-D-ribose 5-phosphate + ADP <=> Deoxyribose + ATP (R02750, EC 2.7.1.15). Catalysed by ribokinase: A6E01_18620.
- 3-Oxoacyl-[acyl-carrier protein] <=> (3R)-3-Hydroxyacyl-[acyl-carrier protein]. (3R)-3-Hydroxyacyl-[acyl-carrier protein] + NADP+ <=> 3-Oxoacyl-[acyl-carrier protein] + NADPH + H+ (R02767, EC 1.1.1.100). Catalysed by 3-oxoacyl-[acyl-carrier protein] reductase: fabG.
- (3R)-3-Hydroxyacyl-[acyl-carrier protein] <=> trans-2,3-Dehydroacyl-[acyl-carrier protein]. (3R)-3-Hydroxyacyl-[acyl-carrier protein] <=> trans-2,3-Dehydroacyl-[acyl-carrier protein] + H2O (R10208, EC 4.2.1.59). Catalysed by 3-hydroxyacyl-[acyl-carrier protein] dehydratase / trans-2-decenoyl-[acyl-carrier protein] isomerase: A6E01_06600; 3-hydroxyacyl-[acyl-carrier-protein] dehydratase: A6E01_09670.
- UDP-N-acetylmuramoyl-L-alanine <=> UDP-N-acetylmuramoyl-L-alanyl-D-glutamate. ATP + UDP-N-acetylmuramoyl-L-alanine + D-Glutamate <=> ADP + Orthophosphate + UDP-N-acetylmuramoyl-L-alanyl-D-glutamate (R02783, EC 6.3.2.9). Catalysed by UDP-N-acetylmuramoylalanine--D-glutamate ligase: A6E01_02080.
- UDP-N-acetylmuramoyl-L-alanyl-gamma-D-glutamyl-L-lysine <=> UDPMurNAc(oyl-L-Ala-D-gamma-Glu-L-Lys-D-Ala-D-Ala). ATP + UDP-N-acetylmuramoyl-L-alanyl-gamma-D-glutamyl-L-lysine + D-Alanyl-D-alanine <=> ADP + Orthophosphate + UDPMurNAc(oyl-L-Ala-D-gamma-Glu-L-Lys-D-Ala-D-Ala) (R04573, EC 6.3.2.10). Catalysed by UDP-N-acetylmuramoyl-tripeptide--D-alanyl-D-alanine ligase: murF.
- UDPMurNAc(oyl-L-Ala-D-gamma-Glu-L-Lys-D-Ala-D-Ala) <=> MurAc(oyl-L-Ala-D-gamma-Glu-L-Lys-D-Ala-D-Ala)-diphospho-undecaprenol. UDPMurNAc(oyl-L-Ala-D-gamma-Glu-L-Lys-D-Ala-D-Ala) + di-trans,poly-cis-Undecaprenyl phosphate <=> UMP + MurAc(oyl-L-Ala-D-gamma-Glu-L-Lys-D-Ala-D-Ala)-diphospho-undecaprenol (R05629, EC 2.7.8.13). Catalysed by phospho-N-acetylmuramoyl-pentapeptide-transferase: A6E01_02075.
- MurAc(oyl-L-Ala-D-gamma-Glu-L-Lys-D-Ala-D-Ala)-diphospho-undecaprenol <=> Undecaprenyl-diphospho-N-acetylmuramoyl-(N-acetylglucosamine)-L-alanyl-gamma-D-glutamyl-L-lysyl-D-alanyl-D-alanine. MurAc(oyl-L-Ala-D-gamma-Glu-L-Lys-D-Ala-D-Ala)-diphospho-undecaprenol + UDP-N-acetyl-alpha-D-glucosamine <=> Undecaprenyl-diphospho-N-acetylmuramoyl-(N-acetylglucosamine)-L-alanyl-gamma-D-glutamyl-L-lysyl-D-alanyl-D-alanine + UDP (R05662, EC 2.4.1.227). Catalysed by UDP-N-acetylglucosamine--N-acetylmuramyl-(pentapeptide) pyrophosphoryl-undecaprenol N-acetylglucosamine transferase: A6E01_02090.
- XTP <=> Xanthosine 5'-phosphate. XTP + H2O <=> Xanthosine 5'-phosphate + Diphosphate (R02720, EC 3.6.1.66). Catalysed by XTP/dITP diphosphohydrolase: A6E01_11100.
- Pantetheine <=> Pantetheine 4'-phosphate. ATP + Pantetheine <=> ADP + Pantetheine 4'-phosphate (R02971, EC 2.7.1.33). Catalysed by type I pantothenate kinase: A6E01_12470.
- UDP-N-acetylmuramoyl-L-alanine <=> UDP-N-acetylmuramate. ATP + UDP-N-acetylmuramate + L-Alanine <=> ADP + Orthophosphate + UDP-N-acetylmuramoyl-L-alanine (R03193, EC 6.3.2.8). Catalysed by UDP-N-acetylmuramate--alanine ligase: A6E01_02095.
- O-Acetyl-L-homoserine <=> L-Cystathionine. O-Acetyl-L-homoserine + L-Cysteine <=> L-Cystathionine + Acetate (R03217, EC 2.5.1.48). Catalysed by cystathionine gamma-synthase: A6E01_00995.
- 2',3'-Cyclic AMP <=> 3'-AMP. 2',3'-Cyclic AMP + H2O <=> 3'-AMP (R03537, EC 3.1.4.16). Catalysed by 2',3'-cyclic-nucleotide 2'-phosphodiesterase / 3'-nucleotidase: A6E01_07405, A6E01_08670.
- 3'-AMP <=> Adenosine. 3'-AMP + H2O <=> Adenosine + Orthophosphate (R01562, EC 3.1.3.6). Catalysed by 2',3'-cyclic-nucleotide 2'-phosphodiesterase / 3'-nucleotidase: A6E01_07405, A6E01_08670; 5'/3'-nucleotidase: A6E01_10825.
- 2',3'-Cyclic UMP <=> 3'-UMP. 2',3'-Cyclic UMP + H2O <=> 3'-UMP (R03538, EC 3.1.4.16). Catalysed by 2',3'-cyclic-nucleotide 2'-phosphodiesterase / 3'-nucleotidase: A6E01_07405, A6E01_08670.
- 3'-UMP <=> Uridine. 3'-UMP + H2O <=> Uridine + Orthophosphate (R01877, EC 3.1.3.6). Catalysed by 2',3'-cyclic-nucleotide 2'-phosphodiesterase / 3'-nucleotidase: A6E01_07405, A6E01_08670; 5'/3'-nucleotidase: A6E01_10825.
- Carbamate <=> Carbamoyl phosphate. ATP + Carbamate <=> ADP + Carbamoyl phosphate (R01395, EC 6.3.5.5). Catalysed by carbamoyl-phosphate synthase large subunit: A6E01_02145; carbamoyl-phosphate synthase small subunit: A6E01_02140.
- Glutaminyl-tRNA <=> L-Glutamine. ATP + L-Glutamine + tRNA(Gln) <=> AMP + Diphosphate + Glutaminyl-tRNA (R03652, EC 6.1.1.18). Catalysed by glutaminyl-tRNA synthetase: A6E01_09320.
- Phylloquinone <=> Phylloquinol. Phylloquinone + NADH + H+ <=> Phylloquinol + NAD+ (R03816, EC 1.6.5.2). Catalysed by NAD(P)H dehydrogenase (quinone): A6E01_07660.
- 2',3'-Cyclic CMP <=> 3'-CMP. 2',3'-Cyclic CMP + H2O <=> 3'-CMP (R03929, EC 3.1.4.16). Catalysed by 2',3'-cyclic-nucleotide 2'-phosphodiesterase / 3'-nucleotidase: A6E01_07405, A6E01_08670.
- 3'-CMP <=> Cytidine. 3'-CMP + H2O <=> Cytidine + Orthophosphate (R02370, EC 3.1.3.6). Catalysed by 2',3'-cyclic-nucleotide 2'-phosphodiesterase / 3'-nucleotidase: A6E01_07405, A6E01_08670; 5'/3'-nucleotidase: A6E01_10825.
- 3-Hydroxyisovaleryl-CoA <=> 3-Methylcrotonyl-CoA. 3-Hydroxyisovaleryl-CoA <=> 3-Methylcrotonyl-CoA + H2O (R04137, EC 4.2.1.17). Catalysed by 3-hydroxyacyl-CoA dehydrogenase / enoyl-CoA hydratase / 3-hydroxybutyryl-CoA epimerase: A6E01_08575; 3-hydroxyacyl-CoA dehydrogenase / enoyl-CoA hydratase / 3-hydroxybutyryl-CoA epimerase / enoyl-CoA isomerase: A6E01_12975.
- 2-Aminoethylphosphonate <=> Phosphonoacetaldehyde. 2-Aminoethylphosphonate + Pyruvate <=> Phosphonoacetaldehyde + L-Alanine (R04152, EC 2.6.1.37). Catalysed by 2-aminoethylphosphonate-pyruvate transaminase: A6E01_17745.
- Globoside <=> alpha-D-Galactosyl-(1->4)-beta-D-galactosyl-(1->4)-beta-D-glucosyl-(1<->1)-ceramide. alpha-D-Galactosyl-(1->4)-beta-D-galactosyl-(1->4)-beta-D-glucosyl-(1<->1)-ceramide + N-Acetyl-D-galactosamine <=> Globoside + H2O (R04184, EC 3.2.1.52). Catalysed by hexosaminidase: A6E01_03615, A6E01_10475.
- alpha-D-Galactosyl-(1->4)-beta-D-galactosyl-(1->4)-beta-D-glucosyl-(1<->1)-ceramide <=> Lactosylceramide. alpha-D-Galactosyl-(1->4)-beta-D-galactosyl-(1->4)-beta-D-glucosyl-(1<->1)-ceramide + H2O <=> D-Galactose + Lactosylceramide (R03618, EC 3.2.1.22). Catalysed by alpha-galactosidase: A6E01_02970, A6E01_03605.
- (2S,3S)-3-Hydroxy-2-methylbutanoyl-CoA <=> 2-Methylacetoacetyl-CoA. (2S,3S)-3-Hydroxy-2-methylbutanoyl-CoA + NAD+ <=> 2-Methylacetoacetyl-CoA + NADH + H+ (R04203, EC 1.1.1.35). Catalysed by 3-hydroxyacyl-CoA dehydrogenase / enoyl-CoA hydratase / 3-hydroxybutyryl-CoA epimerase: A6E01_08575; 3-hydroxyacyl-CoA dehydrogenase / enoyl-CoA hydratase / 3-hydroxybutyryl-CoA epimerase / enoyl-CoA isomerase: A6E01_12975.
- (2S,3S)-3-Hydroxy-2-methylbutanoyl-CoA <=> 2-Methylbut-2-enoyl-CoA. (2S,3S)-3-Hydroxy-2-methylbutanoyl-CoA <=> 2-Methylbut-2-enoyl-CoA + H2O (R04204, EC 4.2.1.17). Catalysed by 3-hydroxyacyl-CoA dehydrogenase / enoyl-CoA hydratase / 3-hydroxybutyryl-CoA epimerase: A6E01_08575; 3-hydroxyacyl-CoA dehydrogenase / enoyl-CoA hydratase / 3-hydroxybutyryl-CoA epimerase / enoyl-CoA isomerase: A6E01_12975.
- N-Acetyl-D-galactosaminyl-(N-acetylneuraminyl)-D-galactosyl-D-glucosylceramide <=> GM3. N-Acetyl-D-galactosaminyl-(N-acetylneuraminyl)-D-galactosyl-D-glucosylceramide + H2O <=> GM3 + N-Acetyl-D-galactosamine (R04586, EC 3.2.1.52). Catalysed by hexosaminidase: A6E01_03615, A6E01_10475.
- L-Selenocysteine <=> L-Selenocystathionine. O-Phosphorylhomoserine + L-Selenocysteine <=> L-Selenocystathionine + Orthophosphate (R04944, EC 2.5.1.48). Catalysed by cystathionine gamma-synthase: A6E01_00995.
- L-Selenocystathionine <=> Selenohomocysteine. L-Selenocystathionine + H2O <=> Selenohomocysteine + Ammonia + Pyruvate (R04941, EC 4.4.1.13). Catalysed by cysteine-S-conjugate beta-lyase: A6E01_05540.
- Selenohomocysteine <=> L-Selenomethionine. Selenohomocysteine + 5-Methyltetrahydropteroyltri-L-glutamate <=> L-Selenomethionine + Tetrahydropteroyltri-L-glutamate (R09365, EC 2.1.1.13, 2.1.1.14). Catalysed by 5-methyltetrahydrofolate--homocysteine methyltransferase: A6E01_11650; 5-methyltetrahydropteroyltriglutamate--homocysteine methyltransferase: A6E01_04795.
- L-Selenomethionine <=> Selenomethionyl-tRNA(Met). ATP + L-Selenomethionine + tRNA(Met) <=> AMP + Diphosphate + Selenomethionyl-tRNA(Met) (R04773, EC 6.1.1.10). Catalysed by methionyl-tRNA synthetase: metG (A6E01_08765).
- L-Selenocysteine <=> L-Selenocystathionine. O-Succinyl-L-homoserine + L-Selenocysteine <=> L-Selenocystathionine + Succinate (R04946, EC 2.5.1.48). Catalysed by cystathionine gamma-synthase: A6E01_00995.
- GA2 <=> Lactosylceramide. GA2 + H2O <=> Lactosylceramide + N-Acetyl-D-galactosamine (R03492, EC 3.2.1.52). Catalysed by hexosaminidase: A6E01_03615, A6E01_10475.
- 2',3'-Cyclic GMP <=> Guanosine 3'-phosphate. 2',3'-Cyclic GMP + H2O <=> Guanosine 3'-phosphate (R05135, EC 3.1.4.16). Catalysed by 2',3'-cyclic-nucleotide 2'-phosphodiesterase / 3'-nucleotidase: A6E01_07405, A6E01_08670.
- Guanosine 3'-phosphate <=> Guanosine. Guanosine 3'-phosphate + H2O <=> Guanosine + Orthophosphate (R02148, EC 3.1.3.6). Catalysed by 2',3'-cyclic-nucleotide 2'-phosphodiesterase / 3'-nucleotidase: A6E01_07405, A6E01_08670; 5'/3'-nucleotidase: A6E01_10825.
- trans-3-Chloroallyl aldehyde <=> trans-3-Chloro-2-propene-1-ol. trans-3-Chloro-2-propene-1-ol + NAD+ <=> trans-3-Chloroallyl aldehyde + NADH + H+ (R05233, EC 1.1.1.1). Catalysed by S-(hydroxymethyl)glutathione dehydrogenase / alcohol dehydrogenase: A6E01_09965; acetaldehyde dehydrogenase / alcohol dehydrogenase: A6E01_04065.
- cis-3-Chloroallyl aldehyde <=> cis-3-Chloro-2-propene-1-ol. cis-3-Chloro-2-propene-1-ol + NAD+ <=> cis-3-Chloroallyl aldehyde + NADH + H+ (R05234, EC 1.1.1.1). Catalysed by S-(hydroxymethyl)glutathione dehydrogenase / alcohol dehydrogenase: A6E01_09965; acetaldehyde dehydrogenase / alcohol dehydrogenase: A6E01_04065.
- Chloroacetic acid <=> Glycolate. Chloroacetic acid + H2O <=> Glycolate + Hydrochloric acid (R05287, EC 3.8.1.2). Catalysed by 2-haloacid dehalogenase: A6E01_08370.
- Reduced riboflavin <=> Riboflavin. Reduced riboflavin + NADP+ <=> Riboflavin + NADPH + H+ (R05707, EC 1.5.1.41). Catalysed by NAD(P)H-flavin reductase: A6E01_12780.
- L-Allothreonine <=> Glycine. L-Allothreonine <=> Glycine + Acetaldehyde (R06171, EC 4.1.2.48). Catalysed by threonine aldolase: A6E01_16295.
- Reduced riboflavin <=> Riboflavin. Reduced riboflavin + NAD+ <=> Riboflavin + NADH + H+ (R09750, EC 1.5.1.41). Catalysed by NAD(P)H-flavin reductase: A6E01_12780.
- Linamarin <=> Acetone cyanohydrin. Linamarin + H2O <=> Acetone cyanohydrin + beta-D-Glucose (R10040, EC 3.2.1.21). Catalysed by beta-glucosidase: A6E01_04390, A6E01_04570, A6E01_09025, A6E01_13560, A6E01_16055, A6E01_18685.
- (S)-2-Aminobutanoate <=> 2-Oxobutanoate. (S)-2-Aminobutanoate + 2-Oxoglutarate <=> 2-Oxobutanoate + L-Glutamate (R10991, EC 2.6.1.42). Catalysed by branched-chain amino acid aminotransferase: A6E01_00150.
- (S)-2-Aminobutanoate <=> gamma-L-Glutamyl-L-2-aminobutyrate. ATP + L-Glutamate + (S)-2-Aminobutanoate <=> ADP + Orthophosphate + gamma-L-Glutamyl-L-2-aminobutyrate (R10993, EC 6.3.2.2). Catalysed by glutamate---cysteine ligase: A6E01_10705.
- gamma-L-Glutamyl-L-2-aminobutyrate <=> Ophthalmate. ATP + gamma-L-Glutamyl-L-2-aminobutyrate + Glycine <=> ADP + Orthophosphate + Ophthalmate (R10994, EC 6.3.2.3). Catalysed by glutathione synthase: A6E01_11055.
- Oxamate <=> Oxalate. Oxamate + H2O <=> Oxalate + Ammonia (R11617, EC 3.5.1.126). Catalysed by oxamate amidohydrolase: A6E01_17795.
- Acyl-[acyl-carrier protein] <=> Acyl phosphate. Acyl-[acyl-carrier protein] + Orthophosphate <=> Acyl phosphate + Acyl-carrier protein (R12240, EC 2.3.1.274). Catalysed by phosphate acyltransferase: A6E01_08855.
- Daidzin <=> Daidzein. Daidzin + H2O <=> Daidzein + beta-D-Glucose (R13051, EC 3.2.1.21). Catalysed by beta-glucosidase: A6E01_04390, A6E01_04570, A6E01_09025, A6E01_13560, A6E01_16055, A6E01_18685.
- Acyl-[acyl-carrier protein] + Malonyl-[acyl-carrier protein] <=> 3-Oxoacyl-[acyl-carrier protein] + CO2 + Acyl-carrier protein (R02768, EC 2.3.1.179, 2.3.1.41). Catalysed by 3-oxoacyl-[acyl-carrier-protein] synthase I: A6E01_08505; 3-oxoacyl-[acyl-carrier-protein] synthase II: A6E01_08830.

[Other genes on the map]
- A6E01_06560: cytochrome c oxidase, cbb3-type subunit I [K00404; EC 7.1.1.9]
- A6E01_13805: cytochrome c oxidase, cbb3-type subunit I [K00404; EC 7.1.1.9]
- A6E01_06555: cytochrome c oxidase, cbb3-type subunit II [K00405]
- A6E01_13800: cytochrome oxidase [K00405]
- A6E01_06545: cytochrome c oxidase, cbb3-type subunit III [K00406]
- A6E01_06550: cytochrome-c oxidase [K00407]
- A6E01_01995: ubiquinol-cytochrome c reductase iron-sulfur subunit [K00411; EC 7.1.1.8]
- A6E01_08060: cyd operon protein YbgT [K00424; EC 7.1.1.7]
- A6E01_05710: acyl-CoA desaturase [K00507; EC 1.14.19.1]
- A6E01_00095: F0F1 ATP synthase subunit alpha [K02111; EC 7.1.2.2, 7.2.2.1]
- A6E01_18370: F0F1 ATP synthase subunit alpha [K02111; EC 7.1.2.2, 7.2.2.1]
- A6E01_00105: F0F1 ATP synthase subunit beta [K02112; EC 7.1.2.2, 7.2.2.1]
- A6E01_18360: F0F1 ATP synthase subunit beta [K02112; EC 7.1.2.2, 7.2.2.1]
- A6E01_00090: ATP synthase F1 subunit delta [K02113]
- A6E01_18375: ATP synthase F1 subunit delta [K02113]
- atpC (A6E01_00110): F0F1 ATP synthase subunit epsilon [K02114]
- A6E01_18355: F0F1 ATP synthase subunit epsilon [K02114]
- A6E01_00100: F0F1 ATP synthase subunit gamma [K02115]
- A6E01_18365: F0F1 ATP synthase subunit gamma [K02115]
- A6E01_13335: cytochrome c oxidase assembly protein [K02258]
- A6E01_13330: cytochrome c oxidase subunit I [K02274; EC 7.1.1.9]
- A6E01_13325: cytochrome c oxidase subunit II [K02275; EC 7.1.1.9]
- A6E01_13340: MFS transporter [K02276; EC 7.1.1.9]
- A6E01_09330: glucosamine-6-phosphate deaminase [K02564; EC 3.5.99.6]
- A6E01_11215: glucosamine-6-phosphate deaminase [K02564; EC 3.5.99.6]
- A6E01_00925: lipopolysaccharide heptosyltransferase II [K02843; EC 2.4.99.24]
- A6E01_00930: hypothetical protein [K02847; EC 2.4.99.26]
- A6E01_00835: hypothetical protein [K02849; EC 2.4.99.25]
- A6E01_08110: nitrate reductase [K03532]
- A6E01_08155: molecular chaperone TorD [K03533]
- A6E01_02060: peptidoglycan glycosyltransferase FtsI [K03587; EC 3.4.16.4]
- A6E01_04985: NADH dehydrogenase [K03885; EC 1.6.5.9]
- A6E01_04630: penicillin-binding protein 1B [K05365; EC 2.4.99.28, 3.4.16.4]
- A6E01_10535: penicillin-binding protein 1B [K05365; EC 2.4.99.28, 3.4.16.4]
- A6E01_01065: penicillin-sensitive transpeptidase [K05366; EC 2.4.99.28, 3.4.16.4]
- A6E01_03300: penicillin-binding protein 2 [K05515; EC 3.4.16.4]
- A6E01_03285: D-alanyl-D-alanine carboxypeptidase [K07258; EC 3.4.16.4]
- A6E01_04000: D-alanyl-D-alanine carboxypeptidase [K07258; EC 3.4.16.4]
- A6E01_10385: serine-type D-Ala-D-Ala carboxypeptidase [K07259; EC 3.4.16.4, 3.4.21.-]
- A6E01_02755: sterol-binding protein [K24843]

This pathway is Metabolic pathways - Vibrio breoganii.
KEGG pathway vbr01100

[Modules complete in this genome]
- Valine/isoleucine biosynthesis, pyruvate => valine / 2-oxobutanoate => isoleucine (M00019)
- Serine biosynthesis, glycerate-3P => serine (M00020)
- Cysteine biosynthesis, serine => cysteine (M00021)
- Shikimate pathway, phosphoenolpyruvate + erythrose-4P => chorismate (M00022)
- Tryptophan biosynthesis, chorismate => tryptophan (M00023)
- Phenylalanine biosynthesis, chorismate => phenylpyruvate => phenylalanine (M00024)
- Tyrosine biosynthesis, chorismate => HPP => tyrosine (M00025)
- Riboflavin biosynthesis, plants and bacteria, GTP => riboflavin/FMN/FAD (M00125)
- Tetrahydrofolate biosynthesis, GTP => THF (M00126)
- Fumarate reductase, prokaryotes (M00150)
- Histidine biosynthesis, PRPP => histidine (M00026)
- Ornithine biosynthesis, glutamate => ornithine (M00028)
- Thiamine biosynthesis, prokaryotes, AIR (+ DXP/tyrosine) => TMP/TPP (M00127)
- De novo purine biosynthesis, PRPP + glutamine => IMP (M00048)
- Adenine ribonucleotide biosynthesis, IMP => ADP,ATP (M00049)
- Guanine ribonucleotide biosynthesis, IMP => GDP,GTP (M00050)
- De novo pyrimidine biosynthesis, glutamine (+ PRPP) => UMP (M00051)
- Pyrimidine ribonucleotide biosynthesis, UMP => UDP/UTP,CDP/CTP (M00052)
- Cytochrome c oxidase, cbb3-type (M00156)
- Deoxyribonucleotide biosynthesis, ADP/GDP/CDP/UDP => dATP/dGTP/dCTP/dUTP (M00053)
- beta-Oxidation, acyl-CoA synthesis (M00086)
- KDO2-lipid A biosynthesis, Raetz pathway, LpxL-LpxM type (M00060)
- CMP-KDO biosynthesis, ribulose-5P => CMP-KDO (M00063)
- ADP-LDmanHep biosynthesis, sedoheptulose-7P => ADP-LDmanHep (M00064)
- C1-unit interconversion, prokaryotes (M00140)
- Cytochrome bd ubiquinol oxidase (M00153)
- Succinate dehydrogenase, prokaryotes (M00149)
- Citrate cycle, first carbon oxidation, oxaloacetate => 2-oxoglutarate (M00010)
- Citrate cycle, second carbon oxidation, 2-oxoglutarate => oxaloacetate (M00011)
- Glyoxylate cycle (M00012)
- Glycolysis, core module involving three-carbon compounds (M00002)
- Gluconeogenesis, oxaloacetate => fructose-6P (M00003)
- PRPP biosynthesis, ribose-5P => PRPP (M00005)
- Pentose phosphate pathway, oxidative phase, glucose-6P => ribulose-5P (M00006)
- NAD biosynthesis, aspartate => quinolinate => NAD (M00115)
- Menaquinone biosynthesis, chorismate (+ polyprenyl-PP) => menaquinol (M00116)
- Ubiquinone biosynthesis, prokaryotes, chorismate (+ polyprenyl-PP) => ubiquinol (M00117)
- Glutathione biosynthesis, glutamate => glutathione (M00118)
- Pentose phosphate pathway, non-oxidative phase, fructose-6P => ribose-5P (M00007)
- Entner-Doudoroff pathway, glucose-6P => glyceraldehyde-3P + pyruvate (M00008)
- Citrate cycle (TCA cycle, Krebs cycle) (M00009)
- Proline biosynthesis, glutamate => proline (M00015)
- Lysine biosynthesis, succinyl-DAP pathway, aspartate => lysine (M00016)
- Methionine biosynthesis, aspartate => homoserine => methionine (M00017)
- Threonine biosynthesis, aspartate => homoserine => threonine (M00018)
- Coenzyme A biosynthesis, pantothenate => CoA (M00120)
- Heme biosynthesis, plants and bacteria, glutamate => heme (M00121)
- Biotin biosynthesis, pimeloyl-ACP/CoA => biotin (M00123)
- Pyridoxal phosphate biosynthesis, erythrose-4P => pyridoxal-P (M00124)
- Assimilatory sulfate reduction, sulfate => H2S (M00176)
- Cytochrome bc1 complex respiratory unit (M00151)
- Cytochrome c oxidase, prokaryotes (M00155)
- Glycine cleavage system (M00621)
- Galactose degradation, Leloir pathway, galactose => alpha-D-glucose-1P (M00632)
- UDP-Gal biosynthesis, Gal => UDP-Gal (M00554)
- Dissimilatory nitrate reduction, nitrate => ammonia (M00530)
- Isoleucine biosynthesis, threonine => 2-oxobutanoate => isoleucine (M00570)
- F-type ATPase, prokaryotes and chloroplasts (M00157)
- Phosphate acetyltransferase-acetate kinase pathway, acetyl-CoA => acetate (M00579)
- Leucine biosynthesis, 2-oxoisovalerate => 2-oxoisocaproate (M00432)
- Fatty acid biosynthesis, initiation (M00082)
- Fatty acid biosynthesis, elongation (M00083)
- CAM (Crassulacean acid metabolism), dark (M00168)
- Pyruvate oxidation, pyruvate => acetyl-CoA (M00307)
- beta-Oxidation (M00087)
- Phosphatidylethanolamine (PE) biosynthesis, PA => PS => PE (M00093)
- Arginine biosynthesis, ornithine => arginine (M00844)
- Glycogen degradation, glycogen => glucose-6P (M00855)
- Glycogen biosynthesis, glucose-1P => glycogen/starch (M00854)
- Lipoic acid biosynthesis, plants and bacteria, octanoyl-ACP => dihydrolipoyl-E2/H (M00881)
- Pyrimidine deoxyribonucleotide biosynthesis, UDP => dTTP (M00938)
- Proline degradation, proline => glutamate (M00970)
- UDP-GlcNAc biosynthesis, prokaryotes, Fru-6P => UDP-GlcNAc (M00909)
- Thiamine salvage pathway, HMP/HET => TMP (M00899)
- Ubiquinone biosynthesis, O2-independent, prokaryotes, chorismate (+ polyprenyl-PP) => ubiquinol (M00989)
- UDP-MurNAc biosynthesis, Fru-6P => UDP-MurNAc (M00995)
- PreQ1 biosynthesis, GTP => 7-Aminomethyl-7-deazaguanine (M00988)
- UDP-GlcA/GalA biosynthesis, UDP-Glc => UDP-GlcA => UDP-GalA (M00999)
- Methylcitrate cycle (M00982)
